Pyruvate metabolism in Ureaplasma parvum serovar 1 str. ATCC 27813
Subsystem of AGORA 1.03 Ureaplasma parvum serovar 1 str. ATCC 27813, a genome-scale metabolic model of Ureaplasma parvum serovar 1 str. ATCC 27813. It holds 3 reactions and 3 genes.

- acetate + ATP <-> Acetyl phosphate + ADP in the cytosol. acetate kinase (EC 2.7.2.1, 2.7.2.15), encoded by g.1887.peg.225.
- Acetyl-CoA + hydrogenphosphate <-> Acetyl phosphate + Coenzyme A in the cytosol. phosphotransacetylase (EC 2.3.1.8), encoded by g.1887.peg.469.
- (S)-lactate -> acetaldehyde + Formate in the cytosol. S lactate acetaldehyde lyase formate forming, irreversible, encoded by g.1887.peg.136.

Genes: g.1887.peg.225, g.1887.peg.136, g.1887.peg.469